Glycolysis / Gluconeogenesis in Bacillus subtilis
Subsystem of Bacillus_subtilis_subsp__subtilis_str__168_SEED_model (cdanielmachado/carveme_paper), a genome-scale metabolic model of Bacillus subtilis. It holds 23 reactions and 38 genes.
The model file names no subsystems; reactions are grouped by the subsystem or pathway that their identifiers have in BiGG, VMH, KEGG or MetaCyc, so a group may be only a fragment of its pathway.

1. ATP oxaloacetate carboxy lyase transphosphorylatingphosphoenolpyruvate forming (rxn00247_c0), EC 4.1.1.49
   ATP + Oxaloacetate -> ADP + CO2 + Phosphoenolpyruvate  (cytosol_0)
   Genes: pckA

2. ITP oxaloacetate carboxy lyase adding ITP phosphoenolpyruvate forming (rxn00519_c0), EC 4.1.1.32
   Oxaloacetate + ITP <-> CO2 + Phosphoenolpyruvate + IDP  (cytosol_0)
   Genes: coaBC

3. ATP pyruvate 2 O phosphotransferase (rxn00148_c0), EC 2.7.1.40
   ATP + Pyruvate <-> ADP + Phosphoenolpyruvate + H+  (cytosol_0)
   Genes: pyk

4. 2 phospho D glycerate hydro lyase phosphoenolpyruvate forming (rxn00459_c0), EC 4.2.1.11
   2-Phospho-D-glycerate <-> H2O + Phosphoenolpyruvate  (cytosol_0)
   Genes: eno or menC

5. Salicin 6-phosphate glucohydrolase (rxn03482_c0), EC 3.2.1.86
   H2O + Salicin-6P -> beta-D-Glucose 6-phosphate + Saligenin  (cytosol_0)
   Genes: (bglH or bglC or bglA or licH) or (licH or bglA or bglC or bglH)

6. beta-D-Glucose 6-phosphate ketol-isomerase (rxn02380_c0), EC 5.3.1.9
   beta-D-Glucose 6-phosphate <-> D-fructose-6-phosphate  (cytosol_0)
   Genes: pgi

7. ATP beta D glucose 6 phosphotransferase (rxn01169_c0), EC 2.7.1.1, 2.7.1.2
   ATP + beta-D-Glucose <-> ADP + H+ + beta-D-Glucose 6-phosphate  (cytosol_0)
   Genes: glcK

8. alpha-D-Glucose 6-phosphate ketol-isomerase (rxn01977_c0), EC 5.1.3.15, 5.3.1.9
   D-glucose-6-phosphate <-> beta-D-Glucose 6-phosphate  (cytosol_0)
   Genes: pgi

9. GTP oxaloacetate carboxy lyase adding GTPphosphoenolpyruvate forming (rxn00305_c0), EC 4.1.1.32
   Oxaloacetate + GTP -> CO2 + GDP + Phosphoenolpyruvate  (cytosol_0)
   Genes: coaBC

10. (S)-Lactate:NAD+ oxidoreductase (rxn00499_c0), EC 1.1.1.27
   NAD + L-Lactate <-> NADH + Pyruvate + H+  (cytosol_0)
   Genes: lctE or lctE

11. pyruvate thiamin diphosphate acetaldehydetransferase decarboxylating (rxn00011_c0), EC 1.2.4.1, 2.2.1.6, 4.1.1.1
   Pyruvate + TPP + H+ -> CO2 + 2-Hydroxyethyl-ThPP  (cytosol_0)
   Genes: (ilvB and ilvH) or alsS or (pdhB and pdhA)

12. 2-(alpha-Hydroxyethyl)thiamine diphosphate:lipoamide (rxn02342_c0), EC 1.2.4.1
   Lipoamide + 2-Hydroxyethyl-ThPP <-> TPP + S-Acetyldihydrolipoamide  (cytosol_0)
   Genes: pdhA and pdhB

13. acetyl-CoA:enzyme N6-(dihydrolipoyl)lysine S-acetyltransferase (rxn01871_c0), EC 2.3.1.12
   Acetyl-CoA + Dihydrolipoamide <-> CoA + S-Acetyldihydrolipoamide  (cytosol_0)
   Genes: pdhC or acoC

14. Arbutin 6-phosphate glucohydrolase (rxn03481_c0), EC 3.2.1.86
   H2O + Arbutin-6P -> Quinol + beta-D-Glucose 6-phosphate  (cytosol_0)
   Genes: (bglC or bglH or licH or bglA) or (bglA or licH or bglC or bglH)

15. 2-Phospho-D-glycerate 2,3-phosphomutase (rxn01106_c0), EC 5.4.2.1, 5.4.2.11, 5.4.2.12
   2-Phospho-D-glycerate <-> 3-Phosphoglycerate  (cytosol_0)
   Genes: pgm

16. ATP:3-phospho-D-glycerate 1-phosphotransferase (rxn01100_c0), EC 2.7.2.3
   ATP + 3-Phosphoglycerate <-> ADP + 1,3-Bisphospho-D-glycerate  (cytosol_0)
   Genes: pgk or buk

17. D-Glyceraldehyde-3-phosphate:NAD+ oxidoreductase(phosphorylating) (rxn00781_c0), EC 1.2.1.12, 1.2.1.59
   NAD + Phosphate + Glyceraldehyde3-phosphate <-> NADH + H+ + 1,3-Bisphospho-D-glycerate  (cytosol_0)
   Genes: gapA

18. D-Glyceraldehyde-3-phosphate:NADP+ oxidoreductase(phosphorylating) (rxn00782_c0), EC 1.2.1.13, 1.2.1.59
   NADPH + H+ + 1,3-Bisphospho-D-glycerate -> NADP + Phosphate + Glyceraldehyde3-phosphate  (cytosol_0)
   Genes: gapB or gabD

19. D glyceraldehyde 3 phosphate aldose ketose isomerase (rxn00747_c0), EC 5.3.1.1
   Glyceraldehyde3-phosphate <-> Glycerone-phosphate  (cytosol_0)
   Genes: iolH or tpiA

20. Ethanol:NAD+ oxidoreductase (rxn00543_c0), EC 1.1.1.1, 1.1.1.71
   NAD + Ethanol <-> NADH + H+ + Acetaldehyde  (cytosol_0)
   Genes: (adhB or adhA or yogA) or (yogA or adhB or adhA)

21. Acetaldehyde:NAD+ oxidoreductase (rxn00506_c0), EC 1.2.1.3, 1.2.1.5
   H2O + NAD + Acetaldehyde -> NADH + Acetate + 2 H+  (cytosol_0)
   Genes: vdhT or aldX or ywdH or aldY or dhaS

22. Acetate:CoA ligase (AMP-forming) (rxn00175_c0), EC 6.2.1.1
   ATP + CoA + Acetate <-> PPi + AMP + Acetyl-CoA + H+  (cytosol_0)
   Genes: acsA

23. alpha-D-Glucose 1-phosphate 1,6-phosphomutase (rxn00704_c0), EC 5.4.2.2, 5.4.2.5
   Glucose-1-phosphate <-> D-glucose-6-phosphate  (cytosol_0)
   Genes: pgcA or mdxM

Genes: pckA, pdhA, pdhB, coaBC, pyk, bglH, bglC, bglA, licH, gapA, vdhT, aldX, ywdH, aldY, dhaS, pgi, lctE, iolH, tpiA, pdhC, acoC, glcK, pgk, buk, pgm, adhB, adhA, yogA, ilvB, ilvH, alsS, eno, menC, acsA, gapB, gabD, pgcA, mdxM